One subsystem of AGORA2 Escherichia coli KTE134, a genome-scale metabolic model of Escherichia coli KTE134, version 2.01: 132 reactions and 14 genes.

1. 10-methyl-trans-undec-2-enoyl-ACPNAD+ oxidoreductase (A-specific), EC 1.3.1.9
   10-methyl-trans-undec-2-enoyl-ACP + H+ + NADH -> 10-methyl-undecanoyl-ACP + NAD+  (cytosol)
   Genes: A1YK_RS05355
   MetaNetX MNXR27722

2. 10-methyl-undecanoyl-ACPmalonyl-[acyl-carrier-protein] C-acyltransferase (decarboxylating), EC 2.3.1.41
   10-methyl-undecanoyl-ACP + H+ + Malonyl-[acyl-carrier protein] -> 12-methyl-3-oxo-tridecanoyl-ACP + acyl carrier protein + CO2  (cytosol)
   Genes: A1YK_RS06570 and A1YK_RS06550
   MetaNetX MNXR47572

3. 12-methyl-3-oxo-tridecanoyl-ACPNADP+ oxidoreductase, EC 1.1.1.100
   12-methyl-3-oxo-tridecanoyl-ACP + H+ + NADPH <-> 12-methyl-3-hydroxy-tridecanoyl-ACP + NADP+  (cytosol)
   Genes: A1YK_RS06560 or A1YK_RS12450
   MetaNetX MNXR27700

4. Fatty-acyl-ACP synthase (n-C14:0ACP), reversed
   acyl carrier protein + CO2 + H2O + Myristoyl-ACP (n-C14:0ACP) + 2 NADP+ -> Dodecanoyl-ACP (n-C12:0ACP) + 3 H+ + Malonyl-[acyl-carrier protein] + 2 NADPH  (cytosol)
   MetaNetX MNXR55397

5. 3-oxoacyl-[acyl-carrier-protein] synthase (n-C14:0), EC 2.3.1.41
   Dodecanoyl-ACP (n-C12:0ACP) + H+ + Malonyl-[acyl-carrier protein] -> 3-Oxotetradecanoyl-[acyl-carrier protein] + acyl carrier protein + CO2  (cytosol)
   Genes: (A1YK_RS06550 and A1YK_RS06570) or A1YK_RS13760
   MetaNetX MNXR81382

6. 3-oxoacyl-[acyl-carrier-protein] reductase (n-C14:0), EC 1.1.1.100
   3-Oxotetradecanoyl-[acyl-carrier protein] + H+ + NADPH <-> (R)-3-Hydroxytetradecanoyl-[acyl-carrier protein] + NADP+  (cytosol)
   Genes: A1YK_RS12450 or A1YK_RS06560
   MetaNetX MNXR68185

7. 3-hydroxyacyl-[acyl-carrier-protein] dehydratase (n-C14:0), EC 4.2.1.59
   (R)-3-Hydroxytetradecanoyl-[acyl-carrier protein] -> H2O + trans-Tetradec-2-enoyl-[acyl-carrier protein]  (cytosol)
   MetaNetX MNXR68170

8. enoyl-[acyl-carrier-protein] reductase (NADH) (n-C14:0), EC 1.3.1.9
   H+ + NADH + trans-Tetradec-2-enoyl-[acyl-carrier protein] -> Myristoyl-ACP (n-C14:0ACP) + NAD+  (cytosol)
   Genes: A1YK_RS05355
   MetaNetX MNXR68773

9. 3-oxoacyl-[acyl-carrier-protein] synthase (n-C16:0), EC 2.3.1.41
   H+ + Malonyl-[acyl-carrier protein] + Myristoyl-ACP (n-C14:0ACP) -> 3-Oxohexadecanoyl-[acyl-carrier protein] + acyl carrier protein + CO2  (cytosol)
   Genes: (A1YK_RS06550 and A1YK_RS06570) or A1YK_RS13760
   MetaNetX MNXR81383

10. 3-oxoacyl-[acyl-carrier-protein] reductase (n-C16:0), EC 1.1.1.100
   3-Oxohexadecanoyl-[acyl-carrier protein] + H+ + NADPH <-> R-3-hydroxypalmitoyl-[acyl-carrier protein] + NADP+  (cytosol)
   Genes: A1YK_RS06560 or A1YK_RS12450
   MetaNetX MNXR68186

11. 3-hydroxyacyl-[acyl-carrier-protein] dehydratase (n-C16:0), EC 4.2.1.59
   R-3-hydroxypalmitoyl-[acyl-carrier protein] -> H2O + trans-Hexadec-2-enoyl-[acyl-carrier protein]  (cytosol)
   MetaNetX MNXR68172

12. enoyl-[acyl-carrier-protein] reductase (NADH) (n-C16:0), EC 1.3.1.9
   H+ + NADH + trans-Hexadec-2-enoyl-[acyl-carrier protein] -> NAD+ + Palmitoyl-ACP (n-C16:0ACP)  (cytosol)
   Genes: A1YK_RS05355
   MetaNetX MNXR74372

13. 3-oxoacyl-[acyl-carrier-protein] synthase (n-C18:0), EC 2.3.1.41
   H+ + Malonyl-[acyl-carrier protein] + Palmitoyl-ACP (n-C16:0ACP) -> 3-Oxooctadecanoyl-[acyl-carrier protein] + acyl carrier protein + CO2  (cytosol)
   Genes: A1YK_RS06550 and A1YK_RS06570
   MetaNetX MNXR79893

14. 3-oxoacyl-[acyl-carrier-protein] reductase (n-C18:0), EC 1.1.1.100
   3-Oxooctadecanoyl-[acyl-carrier protein] + H+ + NADPH <-> (R)-3-Hydroxyoctadecanoyl-[acyl-carrier protein] + NADP+  (cytosol)
   Genes: A1YK_RS06560 or A1YK_RS12450
   MetaNetX MNXR27735

15. 3-hydroxyacyl-[acyl-carrier-protein] dehydratase (n-C18:0), EC 4.2.1.59
   (R)-3-Hydroxyoctadecanoyl-[acyl-carrier protein] -> H2O + trans-octadec-2-enoyl-[acyl-carrier protein]  (cytosol)
   MetaNetX MNXR27736

16. enoyl-[acyl-carrier-protein] reductase (NADH) (n-C18:0), EC 1.3.1.9
   H+ + NADH + trans-octadec-2-enoyl-[acyl-carrier protein] -> NAD+ + Octadecanoyl-ACP (n-C18:0ACP)  (cytosol)
   Genes: A1YK_RS05355
   MetaNetX MNXR27738

17. 3-oxoacyl-[acyl-carrier-protein] synthase (n-C10:0), EC 2.3.1.41
   H+ + Malonyl-[acyl-carrier protein] + Octanoyl-ACP (n-C8:0ACP) -> 3-Oxodecanoyl-[acyl-carrier protein] + acyl carrier protein + CO2  (cytosol)
   Genes: (A1YK_RS06550 and A1YK_RS06570) or A1YK_RS13760
   MetaNetX MNXR81380

18. 3-oxoacyl-[acyl-carrier-protein] reductase (n-C10:0), EC 1.1.1.100
   3-Oxodecanoyl-[acyl-carrier protein] + H+ + NADPH <-> (R)-3-Hydroxydecanoyl-[acyl-carrier protein] + NADP+  (cytosol)
   Genes: A1YK_RS06560 or A1YK_RS12450
   MetaNetX MNXR68183

19. 3-hydroxyacyl-[acyl-carrier-protein] dehydratase (n-C10:0), EC 4.2.1.59
   (R)-3-Hydroxydecanoyl-[acyl-carrier protein] -> H2O + trans-Dec-2-enoyl-[acyl-carrier protein]  (cytosol)
   MetaNetX MNXR68167

20. enoyl-[acyl-carrier-protein] reductase (NADH) (n-C10:0), EC 1.3.1.9
   H+ + NADH + trans-Dec-2-enoyl-[acyl-carrier protein] -> Decanoyl-ACP (n-C10:0ACP) + NAD+  (cytosol)
   Genes: A1YK_RS05355
   MetaNetX MNXR68768

21. 3-oxoacyl-[acyl-carrier-protein] synthase (n-C12:0), EC 2.3.1.41
   Decanoyl-ACP (n-C10:0ACP) + H+ + Malonyl-[acyl-carrier protein] -> 3-Oxododecanoyl-[acyl-carrier protein] + acyl carrier protein + CO2  (cytosol)
   Genes: (A1YK_RS06570 and A1YK_RS06550) or A1YK_RS13760
   MetaNetX MNXR81381

22. 3-oxoacyl-[acyl-carrier-protein] reductase (n-C12:0), EC 1.1.1.100
   3-Oxododecanoyl-[acyl-carrier protein] + H+ + NADPH <-> (R)-3-Hydroxydodecanoyl-[acyl-carrier protein] + NADP+  (cytosol)
   Genes: A1YK_RS12450 or A1YK_RS06560
   MetaNetX MNXR68184

23. 3-hydroxyacyl-[acyl-carrier-protein] dehydratase (n-C12:0), EC 4.2.1.59
   (R)-3-Hydroxydodecanoyl-[acyl-carrier protein] -> H2O + trans-Dodec-2-enoyl-[acyl-carrier protein]  (cytosol)
   MetaNetX MNXR68168

24. enoyl-[acyl-carrier-protein] reductase (NADH) (n-C12:0), EC 1.3.1.9
   H+ + NADH + trans-Dodec-2-enoyl-[acyl-carrier protein] -> Dodecanoyl-ACP (n-C12:0ACP) + NAD+  (cytosol)
   Genes: A1YK_RS05355
   MetaNetX MNXR68770

25. 10-methyl-dodecanoyl-ACPmalonyl-[acyl-carrier-protein] C-acyltransferase (decarboxylating), EC 2.3.1.41
   10-methyl-dodecanoyl-ACP + H+ + Malonyl-[acyl-carrier protein] -> 12-methyl-3-oxo-tetra-decanoyl-ACP + acyl carrier protein + CO2  (cytosol)
   Genes: A1YK_RS06570 and A1YK_RS06550
   MetaNetX MNXR47558

26. 12-methyl-3-oxo-tetra-decanoyl-ACPNADP+ oxidoreductase, EC 1.1.1.100
   12-methyl-3-oxo-tetra-decanoyl-ACP + H+ + NADPH <-> 12-methyl-3-hydroxy-tetra-decanoyl-ACP + NADP+  (cytosol)
   Genes: A1YK_RS12450 or A1YK_RS06560
   MetaNetX MNXR27650

27. 12-methyl-3-hydroxy-tetra-decanoyl-ACP hydro-lyase, EC 4.2.1.59
   12-methyl-3-hydroxy-tetra-decanoyl-ACP -> 12-methyl-trans-tetra-dec-2-enoyl-ACP + H2O  (cytosol)
   MetaNetX MNXR27651

28. 12-methyl-trans-tetra-dec-2-enoyl-ACPNAD+ oxidoreductase (A-specific), EC 1.3.1.9
   12-methyl-trans-tetra-dec-2-enoyl-ACP + H+ + NADH -> 12-methyl-tetra-decanoyl-ACP + NAD+  (cytosol)
   Genes: A1YK_RS05355
   MetaNetX MNXR27711

29. 12-methyl-tetra-decanoyl-ACPmalonyl-[acyl-carrier-protein] C-acyltransferase (decarboxylating), EC 2.3.1.41
   12-methyl-tetra-decanoyl-ACP + H+ + Malonyl-[acyl-carrier protein] -> 14-methyl-3-oxo-hexa-decanoyl-ACP + acyl carrier protein + CO2  (cytosol)
   Genes: A1YK_RS06550 and A1YK_RS06570
   MetaNetX MNXR47559

30. 14-methyl-3-oxo-hexa-decanoyl-ACPNADP+ oxidoreductase, EC 1.1.1.100
   14-methyl-3-oxo-hexa-decanoyl-ACP + H+ + NADPH <-> 14-methyl-3-hydroxy-hexa-decanoyl-ACP + NADP+  (cytosol)
   Genes: A1YK_RS12450 or A1YK_RS06560
   MetaNetX MNXR27654

31. 14-methyl-3-hydroxy-hexa-decanoyl-ACP hydro-lyase, EC 4.2.1.59
   14-methyl-3-hydroxy-hexa-decanoyl-ACP -> 14-methyl-trans-hexa-dec-2-enoyl-ACP + H2O  (cytosol)
   MetaNetX MNXR27655

32. 14-methyl-trans-hexa-dec-2-enoyl-ACPNAD+ oxidoreductase (A-specific), EC 1.3.1.9
   14-methyl-trans-hexa-dec-2-enoyl-ACP + H+ + NADH -> 14-methyl-hexa-decanoyl-ACP + NAD+  (cytosol)
   Genes: A1YK_RS05355
   MetaNetX MNXR27712

33. 11-methyl-dodecanoyl-ACPmalonyl-[acyl-carrier-protein] C-acyltransferase (decarboxylating), EC 2.3.1.41
   11-methyl-dodecanoyl-ACP + H+ + Malonyl-[acyl-carrier protein] -> 13-methyl-3-oxo-tetra-decanoyl-ACP + acyl carrier protein + CO2  (cytosol)
   Genes: A1YK_RS06570 and A1YK_RS06550
   MetaNetX MNXR47565

34. 13-methyl-3-oxo-tetra-decanoyl-ACPNADP+ oxidoreductase, EC 1.1.1.100
   13-methyl-3-oxo-tetra-decanoyl-ACP + H+ + NADPH <-> 13-methyl-3-hydroxy-tetra-decanoyl-ACP + NADP+  (cytosol)
   Genes: A1YK_RS12450 or A1YK_RS06560
   MetaNetX MNXR27675

35. 13-methyl-3-hydroxy-tetra-decanoyl-ACP hydro-lyase, EC 4.2.1.59
   13-methyl-3-hydroxy-tetra-decanoyl-ACP -> 13-methyl-trans-tetra-dec-2-enoyl-ACP + H2O  (cytosol)
   MetaNetX MNXR27676

36. 13-methyl-trans-tetra-dec-2-enoyl-ACPNAD+ oxidoreductase (A-specific), EC 1.3.1.9
   13-methyl-trans-tetra-dec-2-enoyl-ACP + H+ + NADH -> 13-methyl-tetra-decanoyl-ACP + NAD+  (cytosol)
   Genes: A1YK_RS05355
   MetaNetX MNXR27717

37. 13-methyl-tetra-decanoyl-ACPmalonyl-[acyl-carrier-protein] C-acyltransferase (decarboxylating), EC 2.3.1.41
   13-methyl-tetra-decanoyl-ACP + H+ + Malonyl-[acyl-carrier protein] -> 15-methyl-3-oxo-hexa-decanoyl-ACP + acyl carrier protein + CO2  (cytosol)
   Genes: A1YK_RS06550 and A1YK_RS06570
   MetaNetX MNXR47566

38. 15-methyl-3-oxo-hexa-decanoyl-ACPNADP+ oxidoreductase, EC 1.1.1.100
   15-methyl-3-oxo-hexa-decanoyl-ACP + H+ + NADPH <-> 15-methyl-3-hydroxy-hexa-decanoyl-ACP + NADP+  (cytosol)
   Genes: A1YK_RS12450 or A1YK_RS06560
   MetaNetX MNXR27679

39. 15-methyl-3-hydroxy-hexa-decanoyl-ACP hydro-lyase, EC 4.2.1.59
   15-methyl-3-hydroxy-hexa-decanoyl-ACP -> 15-methyl-trans-hexa-dec-2-enoyl-ACP + H2O  (cytosol)
   MetaNetX MNXR27680

40. 15-methyl-trans-hexa-dec-2-enoyl-ACPNAD+ oxidoreductase (A-specific), EC 1.3.1.9
   15-methyl-trans-hexa-dec-2-enoyl-ACP + H+ + NADH -> 15-methyl-hexa-decanoyl-ACP + NAD+  (cytosol)
   Genes: A1YK_RS05355
   MetaNetX MNXR27718

41. 12-methyl-tridecanoyl-ACPmalonyl-[acyl-carrier-protein] C-acyltransferase (decarboxylating), EC 2.3.1.41
   12-methyl-tridecanoyl-ACP + H+ + Malonyl-[acyl-carrier protein] -> 14-methyl-3-oxo-pentadecanoyl-ACP + acyl carrier protein + CO2  (cytosol)
   Genes: A1YK_RS06570 and A1YK_RS06550
   MetaNetX MNXR47573

42. 14-methyl-3-oxo-pentadecanoyl-ACPNADP+ oxidoreductase, EC 1.1.1.100
   14-methyl-3-oxo-pentadecanoyl-ACP + H+ + NADPH <-> 14-methyl-3-hydroxy-pentadecanoyl-ACP + NADP+  (cytosol)
   Genes: A1YK_RS12450 or A1YK_RS06560
   MetaNetX MNXR27704

43. 2-methylpropionyl-ACPmalonyl-[acyl-carrier-protein] C-acyltransferase (decarboxylating), EC 2.3.1.41
   2-methylpropionyl-ACP,isobutyryl-ACP + H+ + Malonyl-[acyl-carrier protein] -> 4-methyl-3-oxo-pentanoyl-ACP + acyl carrier protein + CO2  (cytosol)
   Genes: A1YK_RS06550 and A1YK_RS06570
   MetaNetX MNXR47568

44. 4-methyl-3-oxo-pentanoyl-ACPNADP+ oxidoreductase, EC 1.1.1.100
   4-methyl-3-oxo-pentanoyl-ACP + H+ + NADPH <-> 4-methyl-3-hydroxy-pentanoyl-ACP + NADP+  (cytosol)
   Genes: A1YK_RS12450 or A1YK_RS06560
   MetaNetX MNXR27684

45. 3-methylbutanoyl-ACPmalonyl-[acyl-carrier-protein] C-acyltransferase (decarboxylating), EC 2.3.1.41
   3-methylbutanoyl-ACP,isovaleryl-ACP + H+ + Malonyl-[acyl-carrier protein] -> 5-methyl-3-oxo-hexanoyl-ACP + acyl carrier protein + CO2  (cytosol)
   Genes: A1YK_RS06570 and A1YK_RS06550
   MetaNetX MNXR47561

46. 5-methyl-3-oxo-hexanoyl-ACPNADP+ oxidoreductase, EC 1.1.1.100
   5-methyl-3-oxo-hexanoyl-ACP + H+ + NADPH <-> 5-methyl-3-hydroxy-hexanoyl-ACP + NADP+  (cytosol)
   Genes: A1YK_RS06560 or A1YK_RS12450
   MetaNetX MNXR27659

47. 5-methyl-3-hydroxy-hexanoyl-ACP hydro-lyase, EC 4.2.1.59
   5-methyl-3-hydroxy-hexanoyl-ACP -> 5-methyl-trans-hex-2-enoyl-ACP + H2O  (cytosol)
   MetaNetX MNXR27660

48. 5-methyl-trans-hex-2-enoyl-ACPNAD+ oxidoreductase (A-specific), EC 1.3.1.9
   5-methyl-trans-hex-2-enoyl-ACP + H+ + NADH -> 5-methyl-hexanoyl-ACP + NAD+  (cytosol)
   Genes: A1YK_RS05355
   MetaNetX MNXR27713

49. 5-methyl-hexanoyl-ACPmalonyl-[acyl-carrier-protein] C-acyltransferase (decarboxylating), EC 2.3.1.41
   5-methyl-hexanoyl-ACP + H+ + Malonyl-[acyl-carrier protein] -> 7-methyl-3-oxo-octanoyl-ACP + acyl carrier protein + CO2  (cytosol)
   Genes: A1YK_RS06570 and A1YK_RS06550
   MetaNetX MNXR47562

50. 7-methyl-3-oxo-octanoyl-ACPNADP+ oxidoreductase, EC 1.1.1.100
   7-methyl-3-oxo-octanoyl-ACP + H+ + NADPH <-> 7-methyl-3-hydroxy-octanoyl-ACP + NADP+  (cytosol)
   Genes: A1YK_RS06560 or A1YK_RS12450
   MetaNetX MNXR27663

51. 7-methyl-3-hydroxy-octanoyl-ACP hydro-lyase, EC 4.2.1.59
   7-methyl-3-hydroxy-octanoyl-ACP -> 7-methyl-trans-oct-2-enoyl-ACP + H2O  (cytosol)
   MetaNetX MNXR27664

52. 7-methyl-trans-oct-2-enoyl-ACPNAD+ oxidoreductase (A-specific), EC 1.3.1.9
   7-methyl-trans-oct-2-enoyl-ACP + H+ + NADH -> 7-methyl-octanoyl-ACP + NAD+  (cytosol)
   Genes: A1YK_RS05355
   MetaNetX MNXR27714

53. 7-methyl-octanoyl-ACPmalonyl-[acyl-carrier-protein] C-acyltransferase (decarboxylating), EC 2.3.1.41
   7-methyl-octanoyl-ACP + H+ + Malonyl-[acyl-carrier protein] -> 9-methyl-3-oxo-decanoyl-ACP + acyl carrier protein + CO2  (cytosol)
   Genes: A1YK_RS06550 and A1YK_RS06570
   MetaNetX MNXR47563

54. 9-methyl-3-oxo-decanoyl-ACPNADP+ oxidoreductase, EC 1.1.1.100
   9-methyl-3-oxo-decanoyl-ACP + H+ + NADPH <-> 9-methyl-3-hydroxy-decanoyl-ACP + NADP+  (cytosol)
   Genes: A1YK_RS06560 or A1YK_RS12450
   MetaNetX MNXR27667

55. 9-methyl-3-hydroxy-decanoyl-ACP hydro-lyase, EC 4.2.1.59
   9-methyl-3-hydroxy-decanoyl-ACP -> 9-methyl-trans-dec-2-enoyl-ACP + H2O  (cytosol)
   MetaNetX MNXR27668

56. 9-methyl-trans-dec-2-enoyl-ACPNAD+ oxidoreductase (A-specific), EC 1.3.1.9
   9-methyl-trans-dec-2-enoyl-ACP + H+ + NADH -> 9-methyl-decanoyl-ACP + NAD+  (cytosol)
   Genes: A1YK_RS05355
   MetaNetX MNXR27715

57. 9-methyl-decanoyl-ACPmalonyl-[acyl-carrier-protein] C-acyltransferase (decarboxylating), EC 2.3.1.41
   9-methyl-decanoyl-ACP + H+ + Malonyl-[acyl-carrier protein] -> 11-methyl-3-oxo-dodecanoyl-ACP + acyl carrier protein + CO2  (cytosol)
   Genes: A1YK_RS06550 and A1YK_RS06570
   MetaNetX MNXR47564

58. 11-methyl-3-oxo-dodecanoyl-ACPNADP+ oxidoreductase, EC 1.1.1.100
   11-methyl-3-oxo-dodecanoyl-ACP + H+ + NADPH <-> 11-methyl-3-hydroxy-dodecanoyl-ACP + NADP+  (cytosol)
   Genes: A1YK_RS06560 or A1YK_RS12450
   MetaNetX MNXR27671

59. 11-methyl-3-hydroxy-dodecanoyl-ACP hydro-lyase, EC 4.2.1.59
   11-methyl-3-hydroxy-dodecanoyl-ACP -> 11-methyl-trans-dodec-2-enoyl-ACP + H2O  (cytosol)
   MetaNetX MNXR27672

60. 11-methyl-trans-dodec-2-enoyl-ACPNAD+ oxidoreductase (A-specific), EC 1.3.1.9
   11-methyl-trans-dodec-2-enoyl-ACP + H+ + NADH -> 11-methyl-dodecanoyl-ACP + NAD+  (cytosol)
   Genes: A1YK_RS05355
   MetaNetX MNXR27716

61. 4-methyl-3-oxo-hexanoyl-ACPmalonyl-[acyl-carrier-protein] C-acyltransferase (decarboxylating), EC 2.3.1.41
   2-methylbutanoyl-ACP,2-methylbutyryl-ACP + H+ + Malonyl-[acyl-carrier protein] -> 4-methyl-3-oxo-hexanoyl-ACP + acyl carrier protein + CO2  (cytosol)
   Genes: A1YK_RS06570 and A1YK_RS06550
   MetaNetX MNXR47554

62. 4-methyl-3-oxo-hexanoyl-ACPNADP+ oxidoreductase, EC 1.1.1.100
   4-methyl-3-oxo-hexanoyl-ACP + H+ + NADPH <-> 4-methyl-3-hydroxy-hexanoyl-ACP + NADP+  (cytosol)
   Genes: A1YK_RS06560 or A1YK_RS12450
   MetaNetX MNXR27634

63. 4-methyl-3-hydroxy-hexanoyl-ACP hydro-lyase, EC 4.2.1.59
   4-methyl-3-hydroxy-hexanoyl-ACP -> 4-methyl-trans-hex-2-enoyl-ACP + H2O  (cytosol)
   MetaNetX MNXR27635

64. 4-methyl-trans-hex-2-enoyl-ACPNAD+ oxidoreductase (A-specific), EC 1.3.1.9
   4-methyl-trans-hex-2-enoyl-ACP + H+ + NADH -> 4-methyl-hexanoyl-ACP + NAD+  (cytosol)
   Genes: A1YK_RS05355
   MetaNetX MNXR27707

65. 4-methyl-hexanoyl-ACPmalonyl-[acyl-carrier-protein] C-acyltransferase (decarboxylating), EC 2.3.1.41
   4-methyl-hexanoyl-ACP + H+ + Malonyl-[acyl-carrier protein] -> 6-methyl-3-oxo-octanoyl-ACP + acyl carrier protein + CO2  (cytosol)
   Genes: A1YK_RS06550 and A1YK_RS06570
   MetaNetX MNXR47555

66. 6-methyl-3-oxo-octanoyl-ACPNADP+ oxidoreductase, EC 1.1.1.100
   6-methyl-3-oxo-octanoyl-ACP + H+ + NADPH <-> 6-methyl-3-hydroxy-octanoyl-ACP + NADP+  (cytosol)
   Genes: A1YK_RS06560 or A1YK_RS12450
   MetaNetX MNXR27638

67. 6-methyl-3-hydroxy-octanoyl-ACP hydro-lyase, EC 4.2.1.59
   6-methyl-3-hydroxy-octanoyl-ACP -> 6-methyl-trans-oct-2-enoyl-ACP + H2O  (cytosol)
   MetaNetX MNXR27639

68. 6-methyl-trans-oct-2-enoyl-ACPNAD+ oxidoreductase (A-specific), EC 1.3.1.9
   6-methyl-trans-oct-2-enoyl-ACP + H+ + NADH -> 6-methyl-octanoyl-ACP + NAD+  (cytosol)
   Genes: A1YK_RS05355
   MetaNetX MNXR27708

69. 6-methyl-octanoyl-ACPmalonyl-[acyl-carrier-protein] C-acyltransferase (decarboxylating), EC 2.3.1.41
   6-methyl-octanoyl-ACP + H+ + Malonyl-[acyl-carrier protein] -> 8-methyl-3-oxo-decanoyl-ACP + acyl carrier protein + CO2  (cytosol)
   Genes: A1YK_RS06550 and A1YK_RS06570
   MetaNetX MNXR47556

70. 8-methyl-3-oxo-decanoyl-ACPNADP+ oxidoreductase, EC 1.1.1.100
   8-methyl-3-oxo-decanoyl-ACP + H+ + NADPH <-> 8-methyl-3-hydroxy-decanoyl-ACP + NADP+  (cytosol)
   Genes: A1YK_RS06560 or A1YK_RS12450
   MetaNetX MNXR27642

71. 8-methyl-3-hydroxy-decanoyl-ACP hydro-lyase, EC 4.2.1.59
   8-methyl-3-hydroxy-decanoyl-ACP -> 8-methyl-trans-dec-2-enoyl-ACP + H2O  (cytosol)
   MetaNetX MNXR27643

72. 8-methyl-trans-dec-2-enoyl-ACPNAD+ oxidoreductase (A-specific), EC 1.3.1.9
   8-methyl-trans-dec-2-enoyl-ACP + H+ + NADH -> 8-methyl-decanoyl-ACP + NAD+  (cytosol)
   Genes: A1YK_RS05355
   MetaNetX MNXR27709

73. 8-methyl-decanoyl-ACPmalonyl-[acyl-carrier-protein] C-acyltransferase (decarboxylating), EC 2.3.1.41
   8-methyl-decanoyl-ACP + H+ + Malonyl-[acyl-carrier protein] -> 10-methyl-3-oxo-dodecanoyl-ACP + acyl carrier protein + CO2  (cytosol)
   Genes: A1YK_RS06570 and A1YK_RS06550
   MetaNetX MNXR47557

74. 10-methyl-3-oxo-dodecanoyl-ACPNADP+ oxidoreductase, EC 1.1.1.100
   10-methyl-3-oxo-dodecanoyl-ACP + H+ + NADPH <-> 10-methyl-3-hydroxy-dodecanoyl-ACP + NADP+  (cytosol)
   Genes: A1YK_RS06560 or A1YK_RS12450
   MetaNetX MNXR27646

75. 10-methyl-3-hydroxy-dodecanoyl-ACP hydro-lyase, EC 4.2.1.59
   10-methyl-3-hydroxy-dodecanoyl-ACP -> 10-methyl-trans-dodec-2-enoyl-ACP + H2O  (cytosol)
   MetaNetX MNXR27647

76. 10-methyl-trans-dodec-2-enoyl-ACPNAD+ oxidoreductase (A-specific), EC 1.3.1.9
   10-methyl-trans-dodec-2-enoyl-ACP + H+ + NADH -> 10-methyl-dodecanoyl-ACP + NAD+  (cytosol)
   Genes: A1YK_RS05355
   MetaNetX MNXR27710

77. 4-methyl-pentanoyl-ACPmalonyl-[acyl-carrier-protein] C-acyltransferase (decarboxylating), EC 2.3.1.41
   4-methyl-pentanoyl-ACP + H+ + Malonyl-[acyl-carrier protein] -> 6-methyl-3-oxo-heptanoyl-ACP + acyl carrier protein + CO2  (cytosol)
   Genes: A1YK_RS06550 and A1YK_RS06570
   MetaNetX MNXR47569

78. 6-methyl-3-oxo-heptanoyl-ACPNADP+ oxidoreductase, EC 1.1.1.100
   6-methyl-3-oxo-heptanoyl-ACP + H+ + NADPH <-> 6-methyl-3-hydroxy-heptanoyl-ACP + NADP+  (cytosol)
   Genes: A1YK_RS06560 or A1YK_RS12450
   MetaNetX MNXR27688

79. 3-oxoacyl-[acyl-carrier-protein] synthase (n-C6:0), EC 2.3.1.41
   Butyryl-ACP (n-C4:0ACP) + H+ + Malonyl-[acyl-carrier protein] -> 3-Oxohexanoyl-[acyl-carrier protein] + acyl carrier protein + CO2  (cytosol)
   Genes: (A1YK_RS06550 and A1YK_RS06570) or A1YK_RS13760
   MetaNetX MNXR81385

80. 3-oxoacyl-[acyl-carrier-protein] reductase (n-C6:0), EC 1.1.1.100
   3-Oxohexanoyl-[acyl-carrier protein] + H+ + NADPH <-> (R)-3-Hydroxyhexanoyl-[acyl-carrier protein] + NADP+  (cytosol)
   Genes: A1YK_RS06560 or A1YK_RS12450
   MetaNetX MNXR68190

81. 3-hydroxyacyl-[acyl-carrier-protein] dehydratase (n-C6:0), EC 4.2.1.59
   (R)-3-Hydroxyhexanoyl-[acyl-carrier protein] -> H2O + trans-Hex-2-enoyl-[acyl-carrier protein]  (cytosol)
   MetaNetX MNXR68177

82. enoyl-[acyl-carrier-protein] reductase (NADH) (n-C6:0), EC 1.3.1.9
   H+ + NADH + trans-Hex-2-enoyl-[acyl-carrier protein] -> Hexanoyl-ACP (n-C6:0ACP) + NAD+  (cytosol)
   Genes: A1YK_RS05355
   MetaNetX MNXR68780

83. 3-oxoacyl-[acyl-carrier-protein] synthase (n-C8:0), EC 2.3.1.41
   H+ + Hexanoyl-ACP (n-C6:0ACP) + Malonyl-[acyl-carrier protein] -> 3-Oxooctanoyl-[acyl-carrier protein] + acyl carrier protein + CO2  (cytosol)
   Genes: (A1YK_RS06570 and A1YK_RS06550) or A1YK_RS13760
   MetaNetX MNXR81386

84. 3-oxoacyl-[acyl-carrier-protein] reductase (n-C8:0), EC 1.1.1.100
   3-Oxooctanoyl-[acyl-carrier protein] + H+ + NADPH <-> (R)-3-Hydroxyoctanoyl-[acyl-carrier protein] + NADP+  (cytosol)
   Genes: A1YK_RS06560 or A1YK_RS12450
   MetaNetX MNXR68191

85. 3-hydroxyacyl-[acyl-carrier-protein] dehydratase (n-C8:0), EC 4.2.1.59
   (R)-3-Hydroxyoctanoyl-[acyl-carrier protein] -> H2O + trans-Oct-2-enoyl-[acyl-carrier protein]  (cytosol)
   MetaNetX MNXR68178

86. enoyl-[acyl-carrier-protein] reductase (NADH) (n-C8:0), EC 1.3.1.9
   H+ + NADH + trans-Oct-2-enoyl-[acyl-carrier protein] -> NAD+ + Octanoyl-ACP (n-C8:0ACP)  (cytosol)
   Genes: A1YK_RS05355
   MetaNetX MNXR68782

87. 6-methyl-heptanoyl-ACPmalonyl-[acyl-carrier-protein] C-acyltransferase (decarboxylating), EC 2.3.1.41
   6-methyl-heptanoyl-ACP + H+ + Malonyl-[acyl-carrier protein] -> 8-methyl-3-oxo-nonanoyl-ACP + acyl carrier protein + CO2  (cytosol)
   Genes: A1YK_RS06550 and A1YK_RS06570
   MetaNetX MNXR47570

88. 8-methyl-3-oxo-nonanoyl-ACPNADP+ oxidoreductase, EC 1.1.1.100
   8-methyl-3-oxo-nonanoyl-ACP + H+ + NADPH <-> 8-methyl-3-hydroxy-nonanoyl-ACP + NADP+  (cytosol)
   Genes: A1YK_RS06560 or A1YK_RS12450
   MetaNetX MNXR27692

89. 8-methyl-nonanoyl-ACPmalonyl-[acyl-carrier-protein] C-acyltransferase (decarboxylating), EC 2.3.1.41
   8-methyl-nonanoyl-ACP + H+ + Malonyl-[acyl-carrier protein] -> 10-methyl-3-oxo-undecanoyl-ACP + acyl carrier protein + CO2  (cytosol)
   Genes: A1YK_RS06570 and A1YK_RS06550
   MetaNetX MNXR47571

90. 10-methyl-3-oxo-undecanoyl-ACPNADP+ oxidoreductase, EC 1.1.1.100
   10-methyl-3-oxo-undecanoyl-ACP + H+ + NADPH <-> 10-methyl-3-hydroxy-undecanoyl-ACP + NADP+  (cytosol)
   Genes: A1YK_RS12450 or A1YK_RS06560
   MetaNetX MNXR27696

91. beta-ketoacyl-ACP synthase, EC 2.3.1.41
   Acetyl-ACP + H+ + Malonyl-[acyl-carrier protein] -> acyl carrier protein + Acetoacetyl-ACP + CO2  (cytosol)
   Genes: (A1YK_RS06550 and A1YK_RS06570) or A1YK_RS13760
   MetaNetX MNXR83172

92. 3-oxoacyl-[acyl-carrier-protein] reductase (n-C4:0), EC 1.1.1.100
   Acetoacetyl-ACP + H+ + NADPH <-> (3R)-3-Hydroxyacyl-[acyl-carrier protein] + NADP+  (cytosol)
   Genes: A1YK_RS06560 or A1YK_RS12450
   MetaNetX MNXR74285

93. 3-hydroxyacyl-[acyl-carrier-protein] dehydratase (n-C4:0), EC 4.2.1.59
   (3R)-3-Hydroxyacyl-[acyl-carrier protein] -> But-2-enoyl-[acyl-carrier protein] + H2O  (cytosol)
   MetaNetX MNXR71008

94. enoyl-[acyl-carrier-protein] reductase (NADH) (n-C4:0), EC 1.3.1.9
   But-2-enoyl-[acyl-carrier protein] + H+ + NADH -> Butyryl-ACP (n-C4:0ACP) + NAD+  (cytosol)
   Genes: A1YK_RS05355

95. 12-methyl-trans-tridec-2-enoyl-ACPNAD+ oxidoreductase (A-specific), EC 1.3.1.9
   12-methyl-trans-tridec-2-enoyl-ACP + H+ + NADH -> 12-methyl-tridecanoyl-ACP + NAD+  (cytosol)
   Genes: A1YK_RS05355
   MetaNetX MNXR27723

96. 14-methyl-trans-pentadec-2-enoyl-ACPNAD+ oxidoreductase (A-specific), EC 1.3.1.9
   14-methyl-trans-pentadec-2-enoyl-ACP + H+ + NADH -> 14-methyl-pentadecanoyl-ACP + NAD+  (cytosol)
   Genes: A1YK_RS05355
   MetaNetX MNXR27724

97. 4-methyl-trans-pent-2-enoyl-ACPNAD+ oxidoreductase (A-specific), EC 1.3.1.9
   4-methyl-trans-pent-2-enoyl-ACP + H+ + NADH -> 4-methyl-pentanoyl-ACP + NAD+  (cytosol)
   Genes: A1YK_RS05355
   MetaNetX MNXR27719

98. 6-methyl-trans-hept-2-enoyl-ACPNAD+ oxidoreductase (A-specific), EC 1.3.1.9
   6-methyl-trans-hept-2-enoyl-ACP + H+ + NADH -> 6-methyl-heptanoyl-ACP + NAD+  (cytosol)
   Genes: A1YK_RS05355
   MetaNetX MNXR27720

99. 8-methyl-trans-non-2-enoyl-ACPNAD+ oxidoreductase (A-specific), EC 1.3.1.9
   8-methyl-trans-non-2-enoyl-ACP + H+ + NADH -> 8-methyl-nonanoyl-ACP + NAD+  (cytosol)
   Genes: A1YK_RS05355
   MetaNetX MNXR27721

100. 3-hydroxyacyl-CoA dehydratase (3-hydroxyisobutyryl-CoA), EC 4.2.1.17
   2-Methylprop-2-enoyl-CoA + H2O -> (S)-3-Hydroxyisobutyryl-CoA  (cytosol)
   Genes: A1YK_RS13845 or A1YK_RS21815
   MetaNetX MNXR32870

101. 2-Methylprop-2-enoyl-CoA (2-Methylbut-2-enoyl-CoA), EC 4.2.1.17
   2-methylcrotonoyl-CoA(4-) + H2O <-> (2S,3S)-3-hydroxy-2-methylbutanoyl-CoA(4-)  (cytosol)
   Genes: A1YK_RS13845 or A1YK_RS21815
   MetaNetX MNXR1873

102. 3-hydroxyacyl-CoA dehydrogenase (2-Methylacetoacetyl-CoA), EC 1.1.1.35
   (2S,3S)-3-hydroxy-2-methylbutanoyl-CoA(4-) + NAD+ <-> 2-methylacetoacetyl-CoA(4-) + H+ + NADH  (cytosol)
   Genes: ((A1YK_RS21815 or A1YK_RS13845) and unknown gene) or (A1YK_RS21815 or A1YK_RS13845)
   MetaNetX MNXR2909

103. Fatty-Acid- Coenzyme A Ligase (Tetradecanoate), EC 6.2.1.3
   ATP + CoA + tetradecanoate (n-C14:0) -> AMP + Diphosphate + Tetradecanoyl-CoA (n-C14:0CoA)  (cytosol)
   Genes: WP_001295492.1 or A1YK_RS02265

104. C160 Fatty Acid Activation, EC 6.2.1.3
   ATP + CoA + Hexadecanoate (n-C16:0) -> AMP + Palmitoyl-CoA (n-C16:0CoA) + Diphosphate  (cytosol)
   Genes: A1YK_RS02265 or WP_001295492.1

105. Fatty-Acid- Coenzyme A Ligase (Hexadecenoate)
   ATP + CoA + Hexadecenoate (n-C16:1) <-> AMP + Hexadecenoyl-CoA (n-C16:1CoA) + Diphosphate  (cytosol)
   Genes: A1YK_RS02265 or WP_001295492.1
   MetaNetX MNXR99156

106. C180 Fatty Acid Activation, EC 6.2.1.3
   ATP + CoA + octadecanoate (n-C18:0) -> AMP + Diphosphate + Stearoyl-CoA (n-C18:0CoA)  (cytosol)
   Genes: A1YK_RS02265 or WP_001295492.1

107. C181 Fatty Acid Activation, EC 6.2.1.3
   ATP + CoA + octadecenoate (n-C18:1) -> AMP + Octadecenoyl-CoA (n-C18:1CoA) + Diphosphate  (cytosol)
   Genes: A1YK_RS02265 or WP_001295492.1

108. fatty-acid--CoA ligase (ANTEISO15), EC 6.2.1.3
   ATP + CoA + Fatty acid (Anteiso-C15:0) <-> fa4coa,Anteiso-C15:0 CoA Anteisopentadecanoyl-CoA + AMP + Diphosphate  (cytosol)
   Genes: WP_001295492.1 or A1YK_RS02265
   MetaNetX MNXR27602

109. fatty-acid--CoA ligase (ANTEISO17), EC 6.2.1.3
   ATP + CoA + Fatty acid (Anteiso-C17:0) <-> fa12coa,Anteiso-C17:0 CoA Anteisoheptadecanoyl-CoA + AMP + Diphosphate  (cytosol)
   Genes: A1YK_RS02265 or WP_001295492.1
   MetaNetX MNXR27605

110. fatty-acid--CoA ligase (ISO14), EC 6.2.1.3
   ATP + CoA + Fatty acid (Iso-C14:0) <-> AMP + fa1coa,Iso-C14:0 CoA Isotetradecanoyl-CoA + Diphosphate  (cytosol)
   Genes: A1YK_RS02265 or WP_001295492.1
   MetaNetX MNXR27601

111. fatty-acid--CoA ligase (ISO15), EC 6.2.1.3
   ATP + CoA + Fatty acid (Iso-C15:0) <-> AMP + fa3coa,Iso-C15:0 CoA Isopentadecanoyl-CoA + Diphosphate  (cytosol)
   Genes: WP_001295492.1 or A1YK_RS02265
   MetaNetX MNXR27603

112. fatty-acid--CoA ligase (ISO16), EC 6.2.1.3
   ATP + CoA + Fatty acid (iso-C16:0) <-> AMP + fa6coa,Iso-C16:0 CoA Isohexadecanoyl-CoA + Diphosphate  (cytosol)
   Genes: WP_001295492.1 or A1YK_RS02265
   MetaNetX MNXR27604

113. fatty-acid--CoA ligase (ISO17), EC 6.2.1.3
   ATP + CoA + Fatty acid (Iso-C17:0) <-> AMP + fa11coa, Iso-C17:0 CoA Isoheptadecanoyl-CoA + Diphosphate  (cytosol)
   Genes: A1YK_RS02265 or WP_001295492.1
   MetaNetX MNXR27606

114. 3-hydroxyacyl-CoA dehydrogenase (acetoacetyl-CoA), EC 1.1.1.35
   Acetoacetyl-CoA + H+ + NADH <-> (S)-3-hydroxybutanoyl-CoA(4-) + NAD+  (cytosol)
   Genes: ((A1YK_RS21815 or A1YK_RS13845) and unknown gene) or (A1YK_RS21815 or A1YK_RS13845)
   MetaNetX MNXR2899

115. 3-hydroxyacyl-CoA dehydratase (3-hydroxybutanoyl-CoA), EC 4.2.1.17
   (S)-3-hydroxybutanoyl-CoA(4-) <-> crotonoyl-CoA(4-) + H2O  (cytosol)
   Genes: A1YK_RS13845 or A1YK_RS21815
   MetaNetX MNXR1863

116. 3-hydroxyacyl-CoA dehydrogenase (3-oxohexanoyl-CoA), EC 1.1.1.35
   3-Oxohexanoyl-CoA + H+ + NADH <-> (S)-3-Hydroxyhexanoyl-CoA + NAD+  (cytosol)
   Genes: ((A1YK_RS21815 or A1YK_RS13845) and unknown gene) or (A1YK_RS21815 or A1YK_RS13845)
   MetaNetX MNXR2901

117. 3-hydroxyacyl-CoA dehydrogenase (3-oxooctanoyl-CoA), EC 1.1.1.35
   3-Oxooctanoyl-CoA + H+ + NADH <-> (S)-3-Hydroxyoctanoyl-CoA + NAD+  (cytosol)
   Genes: ((A1YK_RS13845 or A1YK_RS21815) and unknown gene) or (A1YK_RS13845 or A1YK_RS21815)
   MetaNetX MNXR2902

118. 3-hydroxyacyl-CoA dehydratase (3-hydroxyoctanoyl-CoA), EC 4.2.1.17
   (S)-3-Hydroxyoctanoyl-CoA <-> H2O + trans-Oct-2-enoyl-CoA  (cytosol)
   Genes: A1YK_RS13845 or A1YK_RS21815
   MetaNetX MNXR1867

119. 3-hydroxyacyl-CoA dehydrogenase (3-oxodecanoyl-CoA), EC 1.1.1.35
   3-Oxodecanoyl-CoA + H+ + NADH <-> (S)-3-Hydroxydecanoyl-CoA + NAD+  (cytosol)
   Genes: ((A1YK_RS21815 or A1YK_RS13845) and unknown gene) or (A1YK_RS13845 or A1YK_RS21815)
   MetaNetX MNXR2903

120. 3-hydroxyacyl-CoA dehydratase (3-hydroxydecanoyl-CoA), EC 4.2.1.17
   (S)-3-Hydroxydecanoyl-CoA <-> trans-Dec-2-enoyl-CoA + H2O  (cytosol)
   Genes: A1YK_RS13845 or A1YK_RS21815
   MetaNetX MNXR1868

121. 3-hydroxyacyl-CoA dehydrogenase (3-oxododecanoyl-CoA), EC 1.1.1.35
   3-Oxododecanoyl-CoA + H+ + NADH <-> (S)-3-Hydroxydodecanoyl-CoA + NAD+  (cytosol)
   Genes: (unknown gene and (A1YK_RS13845 or A1YK_RS21815)) or (A1YK_RS21815 or A1YK_RS13845)
   MetaNetX MNXR2904

122. 3-hydroxyacyl-CoA dehydratase (3-hydroxydodecanoyl-CoA), EC 4.2.1.17
   (S)-3-Hydroxydodecanoyl-CoA <-> trans-Dodec-2-enoyl-CoA + H2O  (cytosol)
   Genes: A1YK_RS13845 or A1YK_RS21815
   MetaNetX MNXR1869

123. 3-hydroxyacyl-CoA dehydrogenase (3-oxotetradecanoyl-CoA), EC 1.1.1.35
   3-Oxotetradecanoyl-CoA + H+ + NADH <-> (S)-3-Hydroxytetradecanoyl-CoA + NAD+  (cytosol)
   Genes: ((A1YK_RS13845 or A1YK_RS21815) and unknown gene) or (A1YK_RS13845 or A1YK_RS21815)
   MetaNetX MNXR2905

124. 3-hydroxyacyl-CoA dehydratase (3-hydroxytetradecanoyl-CoA), EC 4.2.1.17
   (S)-3-Hydroxytetradecanoyl-CoA <-> H2O + trans-Tetradec-2-enoyl-CoA  (cytosol)
   Genes: A1YK_RS13845 or A1YK_RS21815
   MetaNetX MNXR1870

125. 3-hydroxyacyl-CoA dehydrogenase (3-oxohexadecanoyl-CoA), EC 1.1.1.35
   3-oxopalmitoyl-CoA(4-) + H+ + NADH <-> (S)-3-Hydroxyhexadecanoyl-CoA + NAD+  (cytosol)
   Genes: ((A1YK_RS21815 or A1YK_RS13845) and unknown gene) or (A1YK_RS21815 or A1YK_RS13845)
   MetaNetX MNXR2906

126. 3-hydroxyacyl-CoA dehydratase (3-hydroxyhexadecanoyl-CoA), EC 4.2.1.17
   (S)-3-Hydroxyhexadecanoyl-CoA <-> H2O + trans-Hexadec-2-enoyl-CoA  (cytosol)
   Genes: A1YK_RS21815 or A1YK_RS13845
   MetaNetX MNXR1871

127. 3-hydroxyadipyl-CoA dehydrogenase (NADH), EC 1.1.1.35
   (3S)-3-Hydroxyadipyl-CoA + NAD+ -> H+ + NADH + 3-Oxoadipyl-CoA  (cytosol)
   Genes: ((A1YK_RS21815 or A1YK_RS13845) and unknown gene) or (A1YK_RS21815 or A1YK_RS13845)
   MetaNetX MNXR60328

128. Palmitoyl Coenzyme A Hydrolase
   docosanoylcoa + H2O <-> CoA + Behenic acid + H+  (cytosol)
   Genes: WP_000425460.1 or WP_000419039.1 or A1YK_RS12860 or A1YK_RS10540
   MetaNetX MNXR103463

129. Palmitoyl Coenzyme A Hydrolase, EC 3.1.2.2
   H2O + tetracosanoyl-CoA (n-C24:0CoA) <-> CoA + H+ + lignocerate  (cytosol)
   Genes: A1YK_RS12860 or WP_000419039.1 or WP_000425460.1 or A1YK_RS10540

130. RE3237
   H2O + nervonyl coenzyme A <-> CoA + H+ + nervonate  (cytosol)
   Genes: WP_000419039.1 or WP_000425460.1 or A1YK_RS12860 or A1YK_RS10540
   MetaNetX MNXR103843

131. RE3238
   11-cis-eicosenoyl-CoA + H2O <-> Eicosenoic acid + CoA + H+  (cytosol)
   Genes: WP_000425460.1 or WP_000419039.1 or A1YK_RS12860 or A1YK_RS10540
   MetaNetX MNXR103844

132. RE3239
   cis-13-docosenoyl-CoA + H2O <-> CoA + docosenoic acid (C22:1) + H+  (cytosol)
   Genes: A1YK_RS10540 or A1YK_RS12860 or WP_000419039.1 or WP_000425460.1
   MetaNetX MNXR103845

Genes: A1YK_RS06560, A1YK_RS12450, A1YK_RS06550, A1YK_RS06570, A1YK_RS13760, A1YK_RS05355, A1YK_RS13845, A1YK_RS21815, WP_001295492.1, A1YK_RS02265, WP_000425460.1, WP_000419039.1, A1YK_RS12860, A1YK_RS10540

Subsystem: Fatty acid synthesis